One subsystem of Path2Models BMID000000141915, a genome-scale metabolic model of Lactobacillus plantarum (strain JDM1): 2 reactions and 4 genes.
The model assigns no subsystems; reactions are grouped by the KEGG pathway of their KEGG reaction, so a group may be only a fragment of its pathway. Arrows are two-way because the pipeline did not curate directions.

1. R07771, EC 2.7.7.63
   AMP + a [lipoyl-carrier protein] N6-lipoyl-L-lysine <=> lipoyl-AMP(1-) + apoprotein  (intracellular)
   Genes: JDM1_2119 or JDM1_2191

2. ATP:lipoate adenylyltransferase, EC 2.7.7.63
   H(+) + lipoate + ATP <=> diphosphate(3-) + lipoyl-AMP(1-)  (intracellular)
   Genes: JDM1_2119 or JDM1_2191 or MetaCyc_GHFY_2189_MONOMER or MetaCyc_GHFY_2261_MONOMER

Subsystem: Lipoic acid metabolism